One subsystem of Path2Models BMID000000140281, a genome-scale metabolic model of Thermocrinis albus (strain DSM 14484 / JCM 11386 / HI 11/12): 3 reactions and 4 genes.
The model assigns no subsystems; reactions are grouped by the KEGG pathway of their KEGG reaction, so a group may be only a fragment of its pathway. Arrows are two-way because the pipeline did not curate directions.

reaction | equation | compartment | EC | gene rule | PMID
reduced ferredoxin:acetylene oxidoreductase (ATP-hydrolysing) | 2 H(+) + reduced ferredoxin + H2O + ATP + acetylene ⇌ oxidized ferredoxin + ADP + phosphate + ethene | intracellular | 1.18.6.1 | Thal_0415 or Thal_0424 or Thal_0425 | -
trans-3-Chloro-2-propene-1-ol:NAD+ oxidoreductase | H(+) + NADH(2-) + trans-3-Chloroallyl aldehyde ⇌ 3-chloroprop-2-en-1-ol + NAD(+) | intracellular | 1.1.1.1 | Thal_0399 | -
cis-3-chloro-2-propene-1-ol:NAD+ oxidoreductase | H(+) + NADH(2-) + cis-3-Chloroallyl aldehyde ⇌ cis-3-chloroprop-2-en-1-ol + NAD(+) | intracellular | 1.1.1.1 | Thal_0399 | -

Genes: Thal_0415, Thal_0424, Thal_0425, Thal_0399

Subsystem: Chloroalkane and chloroalkene degradation